One subsystem of 1496.5993.PATRIC.KEGGprot.bhi (csbl/cdifficile_diet_interactions), a genome-scale metabolic model of an organism or community that the file does not name: 14 reactions and 8 genes.
The model file names no subsystems; reactions are grouped by the subsystem or pathway that their identifiers have in BiGG, VMH, KEGG or MetaCyc, so a group may be only a fragment of its pathway.
Gene identifiers with a prefix, such as bbau:AEM51_01765, appear to be sequence matches in KEGG and can belong to other species.

- 5-Formyltetrahydrofolate + L-Glutamate => N-Formyl-L-glutamate + H+ + Tetrahydrofolate in the cytosol. 5-Formyltetrahydrofolate:L-glutamate N-formiminotransferase (EC 2.1.2.5), encoded by bbau:AEM51_01765.
- Folate + 2 NADPH + 2 H+ <=> Tetrahydrofolate + 2 NADP in the cytosol. 5,6,7,8-Tetrahydrofolate:Nadp+ Oxidoreductase (EC 1.5.1.3), encoded by dat:HRM2_08780 or magq:MGMAQ_1565.
- NADP + Tetrahydrofolate <=> NADPH + H+ + Dihydrofolate in the cytosol. 5,6,7,8-tetrahydrofolate:NADP+ oxidoreductase (EC 1.5.1.3), encoded by dat:HRM2_08780 or magq:MGMAQ_1565.
- Dihydrofolate + NAD <=> NADH + H+ + Folate in the cytosol. Dihydrofolate:NAD+ oxidoreductase (EC 1.5.1.3), encoded by dat:HRM2_08780 or magq:MGMAQ_1565.
- 2 NAD + Tetrahydrofolate <=> 2 NADH + 2 H+ + Folate in the cytosol. 5,6,7,8-Tetrahydrofolate:NAD+ oxidoreductase (EC 1.5.1.3), encoded by dat:HRM2_08780 or magq:MGMAQ_1565.
- NADP + Dihydrofolate <=> NADPH + H+ + Folate in the cytosol. Dihydrofolate:NADP+ oxidoreductase (EC 1.5.1.3), encoded by dat:HRM2_08780 or magq:MGMAQ_1565.
- NADH + H+ + Dihydrofolate <=> NAD + Tetrahydrofolate in the cytosol. 5,6,7,8-Tetrahydrofolate:NAD+ oxidoreductase (EC 1.5.1.3), encoded by dat:HRM2_08780 or magq:MGMAQ_1565.
- ATP + Formate + Tetrahydrofolate <=> ADP + Phosphate + 10-Formyltetrahydrofolate in the cytosol. Formate--Tetrahydrofolate Ligase (EC 6.3.4.3), encoded by cdf:CD630_07180.
- H+ + 10-Formyltetrahydrofolate <=> H2O + 5-10-Methenyltetrahydrofolate in the cytosol. Methenyltetrahydrofolate Cyclohydrolase (EC 3.5.4.9), encoded by pdc:CDIF630_00836.
- 5-Formiminotetrahydrofolate + 2 H+ <=> 5-10-Methenyltetrahydrofolate + NH3 in the cytosol. 5-Formiminotetrahydrofolate ammonia-lyase (cyclizing) (EC 4.3.1.4), encoded by bbau:AEM51_01765.
- NADPH + 5-10-Methenyltetrahydrofolate <=> NADP + 5-10-Methylenetetrahydrofolate in the cytosol. Methylenetetrahydrofolate Dehydrogenase (Nadp+) (EC 1.5.1.5), encoded by pdc:CDIF630_00836.
- NADH + H+ + 5-10-Methylenetetrahydrofolate <=> NAD + 5-Methyltetrahydrofolate in the cytosol. 5-Methyltetrahydrofolate:Nad+ Oxidoreductase (EC 1.5.1.20), encoded by tid:Thein_1161 or pdc:CDIF630_00838.
- NADPH + H+ + 5-10-Methylenetetrahydrofolate <=> NADP + 5-Methyltetrahydrofolate in the cytosol. 5,10-methylenetetrahydrofolate reductase (FADH)-(NADP) (EC 1.5.1.20), encoded by tid:Thein_1161 or pdc:CDIF630_00838.
- ATP + 5-Formyltetrahydrofolate => ADP + Phosphate + 5-10-Methenyltetrahydrofolate in the cytosol. 5-Formyltetrahydrofolate Cyclo-Ligase (EC 6.3.3.2), encoded by cdf:CD630_34560.

Subsystem: One carbon pool by folate